PRO transport in Acinetobacter baumannii strain 470.1866
Subsystem of iCN718 strain model 470.1866, a genome-scale metabolic model of Acinetobacter baumannii strain 470.1866. It holds 3 reactions and 3 genes.

reaction | equation | compartment | EC | gene rule | PMID
L-proline transport via ABC system | ATP C10H12N5O13P3 [cytosol] + H2O [cytosol] + L-Proline [extracellular space] → ADP C10H12N5O10P2 [cytosol] + H+ [cytosol] + Phosphate [cytosol] + L-Proline [cytosol] | several | - | ABAYE3090 | -
L proline reversible transport via proton symport | H+ [extracellular space] + L-Proline [extracellular space] → H+ [cytosol] + L-Proline [cytosol] | several | - | ABAYE2834 | -
Na+/Proline-L symporter | Sodium [extracellular space] + L-Proline [extracellular space] → Sodium [cytosol] + L-Proline [cytosol] | several | - | ABAYE2105 | -

Genes: ABAYE3090, ABAYE2834, ABAYE2105